One subsystem of il1_transposed_filled_constrained (YahyaFarooqi/AntiGEM), a genome-scale metabolic model of Bacillus subtilis subsp. subtilis str. 168: 8 reactions and 12 genes.
The model file names no subsystems; reactions are grouped by the subsystem or pathway that their identifiers have in BiGG, VMH, KEGG or MetaCyc, so a group may be only a fragment of its pathway.

1. Acetylglutamate kinase, EC 2.7.2.8
   N-Acetyl-L-glutamate + ATP -> N-Acetyl-L-glutamyl 5-phosphate + ADP  (cytosol)
   Genes: argB [BSU11210]

2. N-acetyl-g-glutamyl-phosphate reductase, EC 1.2.1.38
   N-Acetyl-L-glutamate 5-semialdehyde + NADP+ + Phosphate <-> N-Acetyl-L-glutamyl 5-phosphate + H+ + NADPH  (cytosol)
   Genes: argC [BSU11190]

3. Acetylornithine transaminase, EC 2.6.1.11
   N2-Acetyl-L-ornithine + 2-Oxoglutarate <-> N-Acetyl-L-glutamate 5-semialdehyde + L-Glutamate  (cytosol)
   Genes: argD [BSU11220]

4. Argininosuccinate synthase, EC 6.3.4.5
   L-Aspartate + ATP + L-Citrulline <-> AMP + N(omega)-(L-Arginino)succinate + H+ + Diphosphate  (cytosol)
   Genes: argG [BSU29450]

5. Argininosuccinate lyase, EC 4.3.2.1
   N(omega)-(L-Arginino)succinate <-> L-Arginine + Fumarate  (cytosol)
   Genes: argH [BSU29440]

6. Carbamoyl-phosphate synthase (glutamine-hydrolysing), EC 6.3.5.5
   2 ATP + L-Glutamine + H2O + Bicarbonate -> 2 ADP + Carbamoyl phosphate + L-Glutamate + 2 H+ + Phosphate  (cytosol)
   Genes: (carA [BSU11230] and carB [BSU11240]) or (pyrAA [BSU15510] and pyrAB [BSU15520])

7. L-glutamate 5-semialdehyde dehydratase (spontaneous)
   L-Glutamate 5-semialdehyde <-> 1-Pyrroline-5-carboxylate + H2O + H+  (cytosol)

8. Pyrroline-5-carboxylate reductase, EC 1.5.1.2
   1-Pyrroline-5-carboxylate + 2 H+ + NADPH -> NADP+ + L-Proline  (cytosol)
   Genes: proCC [BSU12910] or proH [BSU18480] or proI [BSU23800]

Genes: argB, argD, argH, argG, argC, carA, carB, pyrAA, pyrAB, proCC, proH, proI

Subsystem: Arginine and proline metabolism